Path2Models BMID000000142100: Ubiquinone and other terpenoid-quinone biosynthesis
Organism: Chlamydia psittaci C19/98
8 reactions and 3 genes.
The model assigns no subsystems; reactions are grouped by the KEGG pathway of their KEGG reaction, so a group may be only a fragment of its pathway. Arrows are two-way because the pipeline did not curate directions.

1. 4-hydroxy-3-polyprenylbenzoate carboxy-lyase, EC 4.1.1.-
   H(+) + 4-Hydroxy-3-polyprenylbenzoate <=> CO(2) + 2-Polyprenylphenol  (intracellular)
   Genes: CPS0C_0569

2. 3-octaprenyl-4-hydroxybenzoate carboxy-lyase, EC 4.1.1.-
   H(+) + 4-hydroxy-3-octaprenylbenzoate <=> CO(2) + 2-octaprenylphenol  (intracellular)
   Genes: CPS0C_0569

3. R06859, EC 2.1.1.163
   H(+) + Phylloquinone + S-adenosyl-L-homocysteine <=> S-adenosyl-L-methionine + demethylphylloquinone  (intracellular)
   Genes: CPS0C_0258

4. S-adenosyl-L-methione:demethylmenaquinone methyltransferase, EC 2.1.1.163
   H(+) + S-adenosyl-L-homocysteine + Menaquinone <=> S-adenosyl-L-methionine + 2-Demethylmenaquinone  (intracellular)
   Genes: CPS0C_0258

5. R08774, EC 2.1.1.201
   S-adenosyl-L-homocysteine + 2-Polyprenyl-3-methyl-6-methoxy-1,4-benzoquinone <=> S-adenosyl-L-methionine + 2-Polyprenyl-6-methoxy-1,4-benzoquinone  (intracellular)
   Genes: CPS0C_0258

6. methyltransferase, EC 2.1.1.163, 2.1.1.201
   H(+) + S-adenosyl-L-homocysteine + 2-Octaprenyl-3-methyl-6-methoxy-1,4-benzoquinone <=> S-adenosyl-L-methionine + 6-methoxy-2-octaprenyl-1,4-benzoquinone  (intracellular)
   Genes: CPS0C_0258

7. Polyisopentenylpyrolinate:4-hydroxybenzoate nonaprenyltransferase, EC 2.5.1.-, 2.5.1.39
   H(+) + diphosphate(3-) + 4-Hydroxy-3-polyprenylbenzoate <=> 4-hydroxybenzoate + all-trans-Polyprenyl diphosphate  (intracellular)
   Genes: CPS0C_0568

8. all-trans-octaprenyl-diphosphate:4-hydroxybenzoate 3-octaprenyltransferase, EC 2.5.1.-, 2.5.1.39
   4-hydroxybenzoate + all-trans-Octaprenyl diphosphate <=> diphosphate(3-) + 4-hydroxy-3-octaprenylbenzoate  (intracellular)
   Genes: CPS0C_0568